Tryptophan metabolism in Desulfotomaculum carboxydivorans (strain DSM 14880 / VKM B-2319 / CO-1-SRB)
Subsystem of Path2Models BMID000000141826, a genome-scale metabolic model of Desulfotomaculum carboxydivorans (strain DSM 14880 / VKM B-2319 / CO-1-SRB). It holds 4 reactions and 3 genes.
The model assigns no subsystems; reactions are grouped by the KEGG pathway of their KEGG reaction, so a group may be only a fragment of its pathway. Arrows are two-way because the pipeline did not curate directions.

1. R04293
   H2O + quinolinate(2-) ⇌ cis,cis-2-amino-3-(3-oxoprop-1-enyl)but-2-enedioate  (intracellular)

2. 3-Indoleacetonitrile aminohydrolase, EC 3.5.5.1
   H(+) + indole-3-acetonitrile + 2 H2O ⇌ H(+) + NH4(+) + indole-3-acetate  (intracellular)
   Genes: MetaCyc_GHXC_1646_MONOMER or MetaCyc_GHXC_1738_MONOMER

3. Indole-3-acetamide amidohydrolase, EC 3.5.1.4
   H2O + indole-3-acetamide ⇌ NH4(+) + indole-3-acetate  (intracellular)
   Genes: MetaCyc_GHXC_1796_MONOMER

4. (S)-3-Hydroxybutanoyl-CoA hydro-lyase, EC 4.2.1.-, 4.2.1.116, 4.2.1.17, 4.2.1.55
   H2O + crotonoyl-CoA(4-) ⇌ (S)-3-hydroxybutanoyl-CoA(4-)  (intracellular)

Genes: MetaCyc_GHXC_1646_MONOMER, MetaCyc_GHXC_1738_MONOMER, MetaCyc_GHXC_1796_MONOMER